AGORA2 Escherichia coli 5 0588: Nucleotide sugar metabolism
Organism: Escherichia coli 5 0588
6 reactions and 11 genes.

reaction | equation | compartment | EC | gene rule | PMID
AGPGT: GTP:alpha-D-glucose-1-phosphate guanylyltransferase | D-Glucose 1-phosphate + GTP + proton → GDP-glucose + Diphosphate | cytosol | - | WP_000011590.1 or EC50588_RS20990 | -
DDOGE: CDP-3,6-dideoxy-D-glucose 2-epimerase | CDP-3,6-dideoxy-D-glucose ⇌ CDP-3,6-dideoxy-D-mannose | cytosol | - | WP_000866667.1 or EC50588_RS07840 | -
G1PAT: ADP:glucose-1-phosphate adenylyltransferase | ADP + D-Glucose 1-phosphate + proton ⇌ ADP alpha-D-glucoside(2-) + hydrogenphosphate | cytosol | - | WP_001090348.1 | -
G1PTT: Glucose-1-Phosphate Thymidylyltransferase | dTTP + D-Glucose 1-phosphate + proton → dTDP-glucose(2-) + Diphosphate | cytosol | 2.7.7.24 | EC50588_RS02995 or EC50588_RS07825 | -
TDPGDH: DTDPglucose 4, 6-Dehydratase | dTDP-glucose(2-) → dTDP-4-dehydro-6-deoxy-alpha-D-glucose(2-) + Water | cytosol | 4.2.1.46 | EC50588_RS07830 or WP_001226587.1 | -
R5PPT: ATP:D-ribose-5-phosphate 1-phosphotransferase | ATP + alpha-D-Ribose 5-phosphate ⇌ ADP + proton + D-Ribose 1,5-bisphosphate | cytosol | - | EC50588_RS00440 or WP_000068079.1 | -

Genes: WP_000011590.1, EC50588_RS20990, WP_000866667.1, EC50588_RS07840, WP_001090348.1, EC50588_RS02995, EC50588_RS07825, EC50588_RS00440, WP_000068079.1, EC50588_RS07830, WP_001226587.1